One subsystem of SRR9275182.asm1 (Gibbons-Lab/2021_microbiome_course_data), a genome-scale metabolic model of an organism or community that the file does not name: 3 reactions and 2 genes.
The model file names no subsystems; reactions are grouped by the subsystem or pathway that their identifiers have in BiGG, VMH, KEGG or MetaCyc, so a group may be only a fragment of its pathway.

1. FUCpts
   L-fuculose [extracellular space] + Phosphoenolpyruvate [cytosol] => L-Fuculose 1-phosphate [cytosol] + Pyruvate [cytosol]

2. GLCADpts
   Alpha D-glucose [extracellular space] + Phosphoenolpyruvate [cytosol] => Alpha-D-glucose 6 phosphate [cytosol] + Pyruvate [cytosol]
   Genes: k141_26_3

3. D-sorbitol transport via PEP:Pyr PTS
   Phosphoenolpyruvate [cytosol] + D-Sorbitol [extracellular space] => Pyruvate [cytosol] + D-Sorbitol 6-phosphate [cytosol]
   Genes: k141_28_119
   MetaNetX MNXR104290

Genes: k141_26_3, k141_28_119

Subsystem: PEP-dependent transporter